1290428.3 (emmamglass/PATHGENN): Transport
Organism: Rickettsia prowazekii str. Breinl
24 reactions.
The model file names no subsystems; reactions are grouped by the subsystem or pathway that their identifiers have in BiGG, VMH, KEGG or MetaCyc, so a group may be only a fragment of its pathway.

reaction | equation | compartment | EC | gene rule | PMID
rxn08617_c: glucose transport via diffusion (extracellular to periplasm) | D-Glucose [extracellular] -> D-Glucose [cytosol] | several | - | - | -
rxn08721_c: L-histidine transport via diffusion (extracellular to periplasm) | L-Histidine [extracellular] -> L-Histidine [cytosol] | several | - | - | -
rxn09339_c: L-tyrosine transport via diffusion (extracellular to periplasm) | L-Tyrosine [extracellular] -> L-Tyrosine [cytosol] | several | - | - | -
rxn09248_c: L-serine transport via diffusion (extracellular to periplasm) | L-Serine [extracellular] -> L-Serine [cytosol] | several | - | - | -
rxn08920_c: L-methionine transport via diffusion (extracellular to periplasm) | L-Methionine [extracellular] -> L-Methionine [cytosol] | several | - | - | -
rxn08234_c: chloride (Cl-1) transport via diffusion (extracellular to periplasm) | Cl- [extracellular] -> Cl- [cytosol] | several | - | - | -
rxn08856_c: L-lysine transport via diffusion (extracellular to periplasm) | L-Lysine [extracellular] -> L-Lysine [cytosol] | several | - | - | -
rxn05206_c: Potassium uptake | K+ [extracellular] -> K+ [cytosol] | several | 1.A.1.-.- | - | -
rxn08661_c: glycine transport in via sodium symport (periplasm) | Glycine [extracellular] + Na+ [extracellular] -> Glycine [cytosol] + Na+ [cytosol] | several | - | - | -
rxn05616_c: magnesium transport in/out via permease (no H+) | Mg [extracellular] -> Mg [cytosol] | several | 1.A.35.-.- | - | -
rxn08947_c: manganese transport in via permease (no H+) | Mn2+ [extracellular] -> Mn2+ [cytosol] | several | - | - | -
rxn08284_c: L-cysteine transport via diffusion (extracellular to periplasm) | L-Cysteine [extracellular] -> L-Cysteine [cytosol] | several | - | - | -
rxn08241_c: cobalt (Co+2) transport via diffusion (extracellular to periplasm) | Co2+ [extracellular] -> Co2+ [cytosol] | several | - | - | -
rxn05222_c: tryptophan uptake | L-Tryptophan [extracellular] -> L-Tryptophan [cytosol] | several | - | - | -
rxn09118_c: L-phenylalanine transport via diffusion (extracellular to periplasm) | L-Phenylalanine [extracellular] -> L-Phenylalanine [cytosol] | several | - | - | -
rxn09193_c: L-proline transport via diffusion (extracellular to periplasm) | L-Proline [extracellular] -> L-Proline [cytosol] | several | - | - | -
rxn08747_c: L-isoleucine transport via diffusion (extracellular to periplasm) | L-Isoleucine [extracellular] -> L-Isoleucine [cytosol] | several | - | - | -
rxn08186_c: calcium (Ca+2) transport via diffusion (extracellular to periplasm) | Ca2+ [extracellular] -> Ca2+ [cytosol] | several | - | - | -
rxn05220_c: Trans-Rxnbwi-115362.Ce.Maizeexp.Asn_Asn | L-Asparagine [extracellular] -> L-Asparagine [cytosol] | several | - | - | -
rxn09307_c: L-threonine transport via diffusion (extracellular to periplasm) | L-Threonine [extracellular] -> L-Threonine [cytosol] | several | - | - | -
rxn08786_c: L-leucine transport via diffusion (extracellular to periplasm) | L-Leucine [extracellular] -> L-Leucine [cytosol] | several | - | - | -
rxn27379_c: sodium independent glutamine/arginine exchange | L-Arginine [extracellular] + L-Glutamine [extracellular] -> L-Arginine [cytosol] + L-Glutamine [cytosol] | several | - | - | -
rxn05245_c: Trans-Rxnbwi-115362.Ce.Maizeexp.Val_Val | L-Valine [extracellular] -> L-Valine [cytosol] | several | - | - | -
rxn09865_c: aspartate-glutamate peroxisomal shuttle | L-Glutamate [extracellular] + L-Aspartate [extracellular] -> L-Glutamate [cytosol] + L-Aspartate [cytosol] | several | - | - | -